GCA_002925905.1 (dienerlab/2026_strain_course): methyl tert-butyl ether degradation
Organism: an organism or community that the file does not name
40 reactions and 11 genes.

reaction | equation | compartment | EC | gene rule | PMID
Succinyl-CoA:acetyl-CoA C-acyltransferase | CoA + 3-Oxoadipyl-CoA => Acetyl-CoA + Succinyl-CoA | cytosol | 2.3.1.16, 2.3.1.9 | PRDB01000001_1_454 or PRDB01000006_1_122 or PRDB01000007_1_12 or PRDB01000009_1_35 or PRDB01000015_1_96 | -
Acetyl-CoA:acetyl-CoA C-acetyltransferase | 2 Acetyl-CoA <=> CoA + Acetoacetyl-CoA | cytosol | 2.3.1.16, 2.3.1.9 | PRDB01000001_1_454 or PRDB01000006_1_122 or PRDB01000007_1_12 or PRDB01000009_1_35 or PRDB01000015_1_96 | -
(S)-3-Hydroxybutanoyl-CoA:NAD+ oxidoreductase | NAD + (S)-3-Hydroxybutyryl-CoA <=> H+ + NADH + Acetoacetyl-CoA | cytosol | 1.1.1.35 | PRDB01000001_1_455 or PRDB01000007_1_10 or PRDB01000009_1_36 | -
acetyl-CoA:propanoyl-CoA 2-C-acetyltransferase | Acetyl-CoA + Propionyl-CoA <=> CoA + 2-Methylacetoacetyl-CoA | cytosol | 2.3.1.16, 2.3.1.9 | PRDB01000001_1_454 or PRDB01000006_1_122 or PRDB01000007_1_12 or PRDB01000009_1_35 or PRDB01000015_1_96 | -
butanoyl-CoA:acetyl-CoA C-butanoyltransferase | Acetyl-CoA + Butyryl-CoA <=> CoA + 3-Oxohexanoyl-CoA | cytosol | 2.3.1.16, 2.3.1.9 | PRDB01000001_1_454 or PRDB01000006_1_122 or PRDB01000007_1_12 or PRDB01000009_1_35 or PRDB01000015_1_96 | -
(S)-Hydroxyhexanoyl-CoA:NAD+ oxidoreductase | NAD + (S)-Hydroxyhexanoyl-CoA <=> H+ + NADH + 3-Oxohexanoyl-CoA | cytosol | 1.1.1.35 | PRDB01000001_1_455 or PRDB01000007_1_10 or PRDB01000009_1_36 | -
Octanoyl-CoA:acetyl-CoA C-acyltransferase | Acetyl-CoA + Octanoyl-CoA <=> CoA + 3-Oxodecanoyl-CoA | cytosol | 2.3.1.16, 2.3.1.9 | PRDB01000001_1_454 or PRDB01000006_1_122 or PRDB01000007_1_12 or PRDB01000009_1_35 or PRDB01000015_1_96 | -
(S)-Hydroxydecanoyl-CoA:NAD+ oxidoreductase | NAD + (S)-Hydroxydecanoyl-CoA <=> H+ + NADH + 3-Oxodecanoyl-CoA | cytosol | 1.1.1.35 | PRDB01000001_1_455 or PRDB01000007_1_10 or PRDB01000009_1_36 | -
myristoyl-CoA:acetylCoA C-myristoyltransferase | Acetyl-CoA + Myristoyl-CoA <=> CoA + 3-Oxopalmitoyl-CoA | cytosol | 2.3.1.16, 2.3.1.9 | PRDB01000001_1_454 or PRDB01000006_1_122 or PRDB01000007_1_12 or PRDB01000009_1_35 or PRDB01000015_1_96 | -
(S)-3-Hydroxyhexadecanoyl-CoA:NAD+ oxidoreductase | NAD + (S)-3-Hydroxyhexadecanoyl-CoA <=> H+ + NADH + 3-Oxopalmitoyl-CoA | cytosol | 1.1.1.35 | PRDB01000001_1_455 or PRDB01000007_1_10 or PRDB01000009_1_36 | -
Decanoyl-CoA:acetyl-CoA C-acyltransferase | Acetyl-CoA + Decanoyl-CoA <=> CoA + 3-Oxododecanoyl-CoA | cytosol | 2.3.1.16, 2.3.1.9 | PRDB01000001_1_454 or PRDB01000006_1_122 or PRDB01000007_1_12 or PRDB01000009_1_35 or PRDB01000015_1_96 | -
(S)-3-Hydroxydodecanoyl-CoA:NAD+ oxidoreductase | NAD + (S)-3-Hydroxydodecanoyl-CoA <=> H+ + NADH + 3-Oxododecanoyl-CoA | cytosol | 1.1.1.35 | PRDB01000001_1_455 or PRDB01000007_1_10 or PRDB01000009_1_36 | -
Hexanoyl-CoA:acetyl-CoA C-acyltransferase | Acetyl-CoA + Hexanoyl-CoA <=> CoA + 3-Oxooctanoyl-CoA | cytosol | 2.3.1.16, 2.3.1.9 | PRDB01000001_1_454 or PRDB01000006_1_122 or PRDB01000007_1_12 or PRDB01000009_1_35 or PRDB01000015_1_96 | -
(S)-Hydroxyoctanoyl-CoA:NAD+ oxidoreductase | NAD + (S)-Hydroxyoctanoyl-CoA <=> H+ + NADH + 3-Oxooctanoyl-CoA | cytosol | 1.1.1.35 | PRDB01000001_1_455 or PRDB01000007_1_10 or PRDB01000009_1_36 | -
rxn03796 | CoA + Benzoyl acetyl-CoA <=> H+ + Acetyl-CoA + Benzoyl-CoA | cytosol | 2.3.1.16, 2.3.1.9 | PRDB01000001_1_454 or PRDB01000006_1_122 or PRDB01000007_1_12 or PRDB01000009_1_35 or PRDB01000015_1_96 | -
Acyl-CoA:acetyl-CoA C-acyltransferase | Acetyl-CoA + Acyl-CoA <=> CoA + 3-Oxoacyl-CoA | cytosol | 2.3.1.16, 2.3.1.9 | PRDB01000001_1_454 or PRDB01000006_1_122 or PRDB01000007_1_12 or PRDB01000009_1_35 or PRDB01000015_1_96 | -
(3S)-3-Hydroxyacyl-CoA:NAD+ oxidoreductase | NAD + (S)-3-Hydroxyacyl-CoA <=> H+ + NADH + 3-Oxoacyl-CoA | cytosol | 1.1.1.35 | PRDB01000001_1_455 or PRDB01000007_1_10 or PRDB01000009_1_36 | -
Lauroyl-CoA:acetyl-CoA C-acyltransferase | Acetyl-CoA + Lauroyl-CoA <=> CoA + 3-Oxotetradecanoyl-CoA | cytosol | 2.3.1.16, 2.3.1.9 | PRDB01000001_1_454 or PRDB01000006_1_122 or PRDB01000007_1_12 or PRDB01000009_1_35 or PRDB01000015_1_96 | -
(S)-3-Hydroxytetradecanoyl-CoA:NAD+ oxidoreductase | H+ + NADH + 3-Oxotetradecanoyl-CoA => NAD + (S)-3-Hydroxytetradecanoyl-CoA | cytosol | 1.1.1.35 | PRDB01000001_1_455 or PRDB01000007_1_10 or PRDB01000009_1_36 | -
rxn07681 | Acetyl-CoA + OPC6-CoA <=> CoA + 3-Oxo-OPC8-CoA | cytosol | 2.3.1.16, 2.3.1.9 | PRDB01000001_1_454 or PRDB01000006_1_122 or PRDB01000007_1_12 or PRDB01000009_1_35 or PRDB01000015_1_96 | -
rxn07680 | NAD + 3-Hydroxy-OPC8-CoA <=> H+ + NADH + 3-Oxo-OPC8-CoA | cytosol | 1.1.1.35 | PRDB01000001_1_455 or PRDB01000007_1_10 or PRDB01000009_1_36 | -
rxn07685 | Acetyl-CoA + OPC4-CoA <=> CoA + 3-Oxo-OPC6-CoA | cytosol | 2.3.1.16, 2.3.1.9 | PRDB01000001_1_454 or PRDB01000006_1_122 or PRDB01000007_1_12 or PRDB01000009_1_35 or PRDB01000015_1_96 | -
rxn07684 | NAD + 3-Hydroxy-OPC6-CoA <=> H+ + NADH + 3-Oxo-OPC6-CoA | cytosol | 1.1.1.35 | PRDB01000001_1_455 or PRDB01000007_1_10 or PRDB01000009_1_36 | -
rxn07689 | Acetyl-CoA + (+)-7-Isojasmonic acid CoA <=> CoA + 3-Oxo-OPC4-CoA | cytosol | 2.3.1.16, 2.3.1.9 | PRDB01000001_1_454 or PRDB01000006_1_122 or PRDB01000007_1_12 or PRDB01000009_1_35 or PRDB01000015_1_96 | -
rxn07688 | NAD + 3-Hydroxy-OPC4-CoA <=> H+ + NADH + 3-Oxo-OPC4-CoA | cytosol | 1.1.1.35 | PRDB01000001_1_455 or PRDB01000007_1_10 or PRDB01000009_1_36 | -
rxn07727 | Acetyl-CoA + (4Z,7Z,10Z,13Z,16Z,19Z)-Docosahexaenoyl-CoA <=> CoA + (6Z,9Z,12Z,15Z,18Z,21Z)-3-Oxotetracosahexa-6,9,12,15,18,21-enoyl-CoA | cytosol | 2.3.1.16, 2.3.1.9 | PRDB01000001_1_454 or PRDB01000006_1_122 or PRDB01000007_1_12 or PRDB01000009_1_35 or PRDB01000015_1_96 | -
rxn07743 | Acetyl-CoA + (4Z,7Z,10Z,13Z,16Z)-Docosapentaenoyl-CoA <=> CoA + (6Z,9Z,12Z,15Z,18Z)-3-Oxotetracosapenta-6,9,12,15,18-enoyl-CoA | cytosol | 2.3.1.16, 2.3.1.9 | PRDB01000001_1_454 or PRDB01000006_1_122 or PRDB01000007_1_12 or PRDB01000009_1_35 or PRDB01000015_1_96 | -
7-methyl-3-oxo-6-octenoyl-CoA:acetyl-CoA C-acyltransferase | CoA + 7-Methyl-3-oxo-6-octenoyl-CoA <=> Acetyl-CoA + 5-Methylhex-4-enoyl-CoA | cytosol | 2.3.1.16, 2.3.1.9 | PRDB01000001_1_454 or PRDB01000006_1_122 or PRDB01000007_1_12 or PRDB01000009_1_35 or PRDB01000015_1_96 | -
3-methylcrotonyl-CoA:acetyl-CoA C-acyltransferase | CoA + 5-Methyl-3-oxo-4-hexenoyl-CoA <=> H+ + Acetyl-CoA + Dimethylacryloyl-CoA | cytosol | 2.3.1.16, 2.3.1.9 | PRDB01000001_1_454 or PRDB01000006_1_122 or PRDB01000007_1_12 or PRDB01000009_1_35 or PRDB01000015_1_96 | -
3alpha,7alpha,24-trihydroxy-5beta-cholestanoyl-CoA:NAD+ oxidoreductase | NAD + 3alpha,7alpha,24-Trihydroxy-5beta-cholestanoyl-CoA <=> H+ + NADH + 3alpha,7alpha-Dihydroxy-5beta-24-oxocholestanoyl-CoA | cytosol | 1.1.1.35 | PRDB01000001_1_455 or PRDB01000007_1_10 or PRDB01000009_1_36 | -
acetyl-CoA C-acyltransferase, putative / 3-ketoacyl-CoA thiolase, putative | CoA + 3alpha,7alpha-Dihydroxy-5beta-24-oxocholestanoyl-CoA => Propionyl-CoA + Chenodeoxyglycocholoyl-CoA | cytosol | 2.3.1.16, 2.3.1.9 | PRDB01000001_1_454 or PRDB01000006_1_122 or PRDB01000007_1_12 or PRDB01000009_1_35 or PRDB01000015_1_96 | -
3alpha,7alpha,12alpha,24-tetrahydroxy-5beta-cholestanoyl-CoA:NAD+ oxidoreductase | NAD + 3alpha,7alpha,12alpha,24-Tetrahydroxy-5beta-cholestanoyl-CoA <=> H+ + NADH + 3alpha,7alpha,12alpha-Trihydroxy-5beta-24-oxocholestanoyl-CoA | cytosol | 1.1.1.35 | PRDB01000001_1_455 or PRDB01000007_1_10 or PRDB01000009_1_36 | -
3alpha,7alpha,12alpha,24-tetrahydroxy-5beta-cholestanoyl-CoA:NAD+ oxidoreductase | NAD + (24R,25R)-3alpha,7alpha,12alpha,24-Tetrahydroxy-5beta-cholestan-26- oyl-CoA <=> H+ + NADH + 3alpha,7alpha,12alpha-Trihydroxy-5beta-24-oxocholestanoyl-CoA | cytosol | 1.1.1.35 | PRDB01000001_1_455 or PRDB01000007_1_10 or PRDB01000009_1_36 | -
(3S)-3-Hydroxyacyl-CoA:NAD+ oxidoreductase | NAD + (Hydroxymethylphenyl)succinyl-CoA <=> H+ + NADH + Benzoylsuccinyl-CoA | cytosol | 1.1.1.35 | PRDB01000001_1_455 or PRDB01000007_1_10 or PRDB01000009_1_36 | -
(S)-3-hydroxyacyl-CoA:NAD+ oxidoreductase | H+ + NADH + 3-Oxoadipyl-CoA => NAD + (3S)-3-Hydroxyadipyl-CoA | cytosol | 1.1.1.35 | PRDB01000001_1_455 or PRDB01000007_1_10 or PRDB01000009_1_36 | -
3-hydroxy-5-methylhex-4-enoyl-CoA:NAD+ oxidoreductase | NAD + 3-Hydroxy-5-methylhex-4-enoyl-CoA <=> H+ + NADH + 5-Methyl-3-oxo-4-hexenoyl-CoA | cytosol | 1.1.1.35 | PRDB01000001_1_455 or PRDB01000007_1_10 or PRDB01000009_1_36 | -
3-hydroxyacyl-CoA dehydrogenase (3-oxooctadecanoyl-CoA) | NAD + (S)-3-Hydroxyoctadecanoyl-CoA => H+ + NADH + 3-Oxostearoyl-CoA | cytosol | 1.1.1.35 | PRDB01000001_1_455 or PRDB01000007_1_10 or PRDB01000009_1_36 | -
3-ketoacyl-CoA thiolase | CoA + 3-Oxostearoyl-CoA => H+ + Acetyl-CoA + Palmitoyl-CoA | cytosol | 2.3.1.16, 2.3.1.9 | PRDB01000001_1_454 or PRDB01000006_1_122 or PRDB01000007_1_12 or PRDB01000009_1_35 or PRDB01000015_1_96 | -
phenazine-1-carboxylic acid synthesis, step 2 | H2O + 2-amino-2-deoxyisochorismic acid => H+ + Pyruvate + trans-2,3-dihydro-3-hydroxyanthranilic acid | cytosol | 1.1.1.399 | PRDB01000004_1_421 or PRDB01000008_1_154 or PRDB01000015_1_2 | -
3-Hydroxy-2-methylpropanoate:NAD+ oxidoreductase | NAD + (2R)-3-hydroxy-2-methylpropanoate <=> H+ + NADH + (2S)-2-methyl-3-oxopropanoate | cytosol | 1.1.1.35 | PRDB01000001_1_455 or PRDB01000007_1_10 or PRDB01000009_1_36 | -

Genes: PRDB01000001_1_454, PRDB01000006_1_122, PRDB01000007_1_12, PRDB01000009_1_35, PRDB01000015_1_96, PRDB01000001_1_455, PRDB01000007_1_10, PRDB01000009_1_36, PRDB01000004_1_421, PRDB01000008_1_154, PRDB01000015_1_2